One subsystem of GCA_042849935.1 (dienerlab/2026_strain_course), a genome-scale metabolic model of an organism or community that the file does not name: 3 reactions and 2 genes.

reaction | equation | compartment | EC | gene rule | PMID
L-ribulose-5-phosphate 3-epimerase | L-ribulose-5-phosphate <=> L-Xylulose 5-phosphate | cytosol | 5.1.3.22 | BAABZL010000001_1_5551 | -
L-ribulose-5-phosphate 4-epimerase | L-ribulose-5-phosphate <=> D-Xylulose5-phosphate | cytosol | 5.1.3.4 | BAABZL010000001_1_3870 | -
3-dehydro-L-gulonate-6-phosphate carboxy-lyase | H+ + 3-keto-L-gulonate-6-phosphate => CO2 + L-Xylulose 5-phosphate | cytosol | 4.1.1.85 | - | -

Genes: BAABZL010000001_1_5551, BAABZL010000001_1_3870

Subsystem: L-ascorbate degradation I (bacterial, anaerobic)